bin1 (pavan-kumar-s/community_modelling): polymyxin resistance
Organism: an organism or community that the file does not name
4 reactions and 3 genes.

1. rxn07473 (rxn07473_c0), EC 1.1.1.305
   NAD + UDPglucuronate -> CO2 + NADH + UDP-L-Ara4O  (cytosol)
   Genes: NODE_8_151357_153327

2. rxn07474 (rxn07474_c0), EC 2.6.1.92, 2.6.1.87
   L-Glutamate + UDP-L-Ara4O <-> 2-Oxoglutarate + UDP-L-Ara4N  (cytosol)
   Genes: NODE_8_149236_150369

3. rxn07475 (rxn07475_c0), EC 2.1.2.13
   10-Formyltetrahydrofolate + UDP-L-Ara4N -> H+ + Tetrahydrofolate + UDP-L-Ara4FN  (cytosol)
   Genes: NODE_8_151357_153327

4. UDP-4-deoxy-4-formamido-L-arabinose:undecaprenyl-phosphate 4-deoxy-4-formamido-L-arabinosyltransferase (rxn07476_c0), EC 2.4.2.53, 2.7.8.30
   H+ + Undecaprenylphosphate + UDP-L-Ara4FN <-> UDP + Undecaprenyl phosphate alpha-L-Ara4FN  (cytosol)
   Genes: NODE_8_150377_151345

Genes: NODE_8_151357_153327, NODE_8_149236_150369, NODE_8_150377_151345